serotonin and melatonin biosynthesis in an organism or community that the file does not name
Subsystem of MAG1 (Sahak212/metabolic_models), a genome-scale metabolic model of an organism or community that the file does not name. It holds 3 reactions and 2 genes.

- H+ + L-Tryptophan -> CO2 + Tryptamine in the cytosol. L-Tryptophan decarboxy-lyase (EC 4.1.1.28, 4.1.1.105), encoded by gnl_Prokka_MAG1_2_1614617_1613535. KEGG R00685; MetaNetX MNXR101250.
- H+ + L-Tyrosine -> CO2 + Tyramine in the cytosol. L-tyrosine carboxy-lyase (tyramine-forming) (EC 4.1.1.28, 4.1.1.25), encoded by gnl_Prokka_MAG1_2_1614623_1613535. KEGG R00736; MetaNetX MNXR104990.
- H+ + L-Dopa -> CO2 + Dopamine in the cytosol. 3,4-Dihydroxy-L-phenylalanine carboxy-lyase (EC 4.1.1.28, 4.1.1.25), encoded by gnl_Prokka_MAG1_2_1614623_1613535. KEGG R02080; MetaNetX MNXR107302.

Genes: gnl_Prokka_MAG1_2_1614617_1613535, gnl_Prokka_MAG1_2_1614623_1613535